One subsystem of target_model_Cluster16_nrps (kaist-sbml/gem), a genome-scale metabolic model of an organism or community that the file does not name: 4 reactions and 5 genes.

- 5-Methylthio-D-ribose + Adenine ⇌ 5-Methylthioadenosine + H2O in the cytoplasm. methylthioadenosine methylthioribohydrolase, encoded by XNR_RS01305.
- O-Acetyl-L-homoserine + CoA ⇌ Acetyl-CoA + L-Homoserine in the cytoplasm. Acetyl-CoA:L-homoserine O-acetyltransferase, encoded by XNR_RS04280.
- H+ + S-Adenosyl-L-homocysteine + a DNA 5-methylcytosine ⇌ S-Adenosyl-L-methionine + a cytosine in DNA in the cytoplasm. S-adenosyl-L-methionine:DNA (cytosine-5-)-methyltransferase, encoded by XNR_RS08710.
- H+ + 3-sulfino-L-alanine ⇌ O2 + L-Cysteine in the cytoplasm. L-Cysteine:oxygen oxidoreductase, encoded by XNR_RS09525 or XNR_RS05385.

Genes: XNR_RS01305, XNR_RS04280, XNR_RS08710, XNR_RS09525, XNR_RS05385

Subsystem: Cysteine and methionine metabolism